A KEGG organism pathway
Organism: Xanthomonas campestris pv. campestris 8004 (Prokaryotes > Bacteria > other Gammaproteobacteria > Xanthomonas)
Projected from a reference pathway through KEGG orthologs, so not all of it need apply to this organism.

Reaction sequence 1:
Step 1: Nitrate <=> Nitrite. Nitrite + Acceptor + H2O <=> Nitrate + Reduced acceptor (R00798, EC 1.7.99.-). Catalysed by assimilatory nitrate reductase catalytic subunit: XC_2175.
Step 2: Nitrite => Ammonia. Ammonia + 3 NAD+ + 2 H2O <=> Nitrite + 3 NADH + 3 H+ (R00787, EC 1.7.1.4). Catalysed by nitrite reductase [NAD(P)H] small subunit: XC_2176; nitrite reductase [NAD(P)H] large subunit: XC_2177. Alternatively: Ammonia + 3 NADP+ + 2 H2O <=> Nitrite + 3 NADPH + 3 H+ (R00789, EC 1.7.1.4). Catalysed by nitrite reductase [NAD(P)H] small subunit: XC_2176; nitrite reductase [NAD(P)H] large subunit: XC_2177.

Further reactions:
Ammonia => L-Glutamine. ATP + L-Glutamate + Ammonia <=> ADP + Orthophosphate + L-Glutamine (R00253, EC 6.3.1.2). Catalysed by glutamine synthetase: XC_1768, XC_1770, XC_0194.
L-Glutamate <=> Ammonia. L-Glutamate + NAD+ + H2O <=> 2-Oxoglutarate + Ammonia + NADH + H+ (R00243, EC 1.4.1.2). Catalysed by glutamate dehydrogenase: XC_1751.
L-Glutamate <=> Ammonia. L-Glutamate + NADP+ + H2O <=> 2-Oxoglutarate + Ammonia + NADPH + H+ (R00248, EC 1.4.1.13). Catalysed by glutamate synthase (NADPH) large chain: XC_0032; glutamate synthase (NADPH) small chain: XC_0031.
L-Glutamine => L-Glutamate. 2 L-Glutamate + NADP+ <=> L-Glutamine + 2-Oxoglutarate + NADPH + H+ (R00114, EC 1.4.1.13). Catalysed by glutamate synthase (NADPH) large chain: XC_0032; glutamate synthase (NADPH) small chain: XC_0031.
CO2 => HCO3-. HCO3- + H+ <=> CO2 + H2O (R10092, EC 4.2.1.1). Catalysed by carbonic anhydrase: XC_2819, XC_2704, XC_2678; carbonic anhydrase: XC_4080.
2-Nitropropane => Nitrite. Ethylnitronate + Oxygen + Reduced FMN <=> Acetaldehyde + Nitrite + FMN + H2O (R00025, EC 1.13.12.16). Catalysed by nitronate monooxygenase: XC_3045.

Other genes on the map:
XC_2178: nitrate transporter [K02575]

The pathway described above: Nitrogen metabolism - Xanthomonas campestris pv. campestris 8004
KEGG pathway xcb00910
Class: Metabolism > Energy metabolism

Modules complete in this genome:
Assimilatory nitrate reduction, nitrate => ammonia (M00531)
